One subsystem of bsubtilis (hollowjellyfish0405/GEM-Analysis-gapseq-AlphaGEM-Zebrafish), a genome-scale metabolic model of an organism or community that the file does not name: 4 reactions and 7 genes.

1. L-Tryptophan:2-oxoglutarate aminotransferase, EC 2.6.1.1, 2.6.1.57, 2.6.1.27
   2-Oxoglutarate + L-Tryptophan <-> L-Glutamate + Indolepyruvate  (cytosol)
   Genes: sp_P16524_P16524 or sp_P53001_P53001 or sp_Q795M6_Q795M6
   KEGG R00684; MetaNetX MNXR104947

2. 5-Hydroxy-L-tryptophan:2-oxoglutarate aminotransferase, EC 2.6.1.1, 2.6.1.57, 2.6.1.27
   2-Oxoglutarate + 5-Hydroxy-L-tryptophan <-> L-Glutamate + 5-Hydroxyindolepyruvate  (cytosol)
   Genes: sp_P16524_P16524 or sp_P53001_P53001 or sp_Q795M6_Q795M6
   MetaNetX MNXR107675

3. L-phenylalanine ammonia-lyase (trans-cinnamate-forming), EC 4.3.1.23, 4.3.1.25
   L-Phenylalanine -> NH3 + (E)-Cinnamate  (cytosol)
   Genes: sp_P10944_P10944
   KEGG R00697; MetaNetX MNXR106649

4. Ferulate:CoA ligase (AMP-forming), EC 6.2.1.34
   ATP + CoA + Ferulate -> PPi + H+ + AMP + Feruloyl-CoA  (cytosol)
   Genes: sp_O31826_O31826 or sp_P23971_P23971 or sp_P96575_P96575
   KEGG R02194; MetaNetX MNXR99582

Subsystem: rosmarinic acid biosynthesis I